One subsystem of Mus musculus (SchroederLabWSU/ecMMU1868-TPS), a genome-scale metabolic model of Mus musculus: 22 reactions and 21 genes.

reaction | equation | compartment | EC | gene rule | PMID
Glycerol-3-Phosphate Acyltransferase | R Total Coenzyme A + Glycerol 3-Phosphate + 74.6567 prot_A0A494BA32 => Lysophosphatidic Acid + CoA | cytoplasm | - | Gpam | -
1-Acylglycerol-3-Phosphate O-Acyltransferase 1 | R Total 2 Coenzyme A + Lysophosphatidic Acid + 1.2826 prot_Q059U0 => CoA + Phosphatidate | cytoplasm | - | Agpat2 | -
Phosphatidic acid phosphatase | H2O + Phosphatidate + 0.0140882 prot_A0A1W2P7I9 => Diglyceride + Orthophosphate | cytoplasm | - | Plpp2 | -
Diacylglycerol acyltransferase | R Total 3 Coenzyme A + Diglyceride + 112.012 prot_Q9Z2A7 => CoA + Triglyceride | cytoplasm | - | Dgat1 | -
Lipase | H2O + 0.0152727 prot_Q3U5U0 + Triglyceride => R Total 3 Position + Diglyceride + H+ | cytoplasm | - | Lpl | -
Diacylglycerol acyltransferase | R Total 3 Coenzyme A + Diglyceride + 10.6785 prot_A0A140LHA9 => CoA + Triglyceride | cytoplasm | - | Dgat2 | -
Lipase | H2O + 23.7931 prot_P27656 + Triglyceride => R Total 3 Position + Diglyceride + H+ | cytoplasm | - | Lipc | -
Lipase | H2O + 0.00421911 prot_Q64285 + Triglyceride => R Total 3 Position + Diglyceride + H+ | cytoplasm | - | Cel | -
Lipase | H2O + 23.5562 prot_Q91WW7 + Triglyceride => R Total 3 Position + Diglyceride + H+ | cytoplasm | - | Pnpla3 | -
Phosphatidic acid phosphatase | H2O + Phosphatidate + 0.0250251 prot_Q61469 => Diglyceride + Orthophosphate | cytoplasm | - | Plpp1 | -
Phosphatidic acid phosphatase | H2O + Phosphatidate + 0.0276334 prot_Q99JY8 => Diglyceride + Orthophosphate | cytoplasm | - | Plpp3 | -
1-Acylglycerol-3-Phosphate O-Acyltransferase 1 | R Total 2 Coenzyme A + Lysophosphatidic Acid + 4.46989 prot_Q6PEU9 => CoA + Phosphatidate | cytoplasm | - | Gpat4 | -
1-Acylglycerol-3-Phosphate O-Acyltransferase 1 | R Total 2 Coenzyme A + Lysophosphatidic Acid + 1.52152 prot_Q8K4X7 => CoA + Phosphatidate | cytoplasm | - | Agpat4 | -
1-Acylglycerol-3-Phosphate O-Acyltransferase 1 | R Total 2 Coenzyme A + Lysophosphatidic Acid + 6.25217 prot_Q9D517 => CoA + Phosphatidate | cytoplasm | - | Agpat3 | -
1-Acylglycerol-3-Phosphate O-Acyltransferase 1 | R Total 2 Coenzyme A + Lysophosphatidic Acid + 12.1846 prot_Q9D1E8 => CoA + Phosphatidate | cytoplasm | - | Agpat5 | -
1-Acylglycerol-3-Phosphate O-Acyltransferase 1 | R Total 2 Coenzyme A + Lysophosphatidic Acid + 2.78207 prot_A0A0R4J263 => CoA + Phosphatidate | cytoplasm | - | Agpat1 | -
1-Acylglycerol-3-Phosphate O-Acyltransferase 1 | R Total 2 Coenzyme A + Lysophosphatidic Acid + 2.28201 prot_A0A1Y7VKU2 => CoA + Phosphatidate | cytoplasm | - | Mboat2 | -
Glycerol-3-Phosphate Acyltransferase | R Total Coenzyme A + Glycerol 3-Phosphate + 10.0561 prot_A0A1Y7VKU2 => Lysophosphatidic Acid + CoA | cytoplasm | - | Mboat2 | -
Lipase | H2O + Monoacylglycerol 2 + 0.164707 prot_A0A0N4SUZ2 => R Total 2 Position + Glycerol + H+ | cytoplasm | - | Mgll | -
Phospholipase | H2O [extracellular] + Phosphatidylglycerol [extracellular] + 29.1941 prot_Q6AXH0 [cytoplasm] => 1 Acyl Phosphoglycerol [extracellular] + R Total 2 Position [extracellular] + H+ [extracellular] | several | - | Pla2g3 | -
Monoacylglycerol acyltransferase | R Total Coenzyme A + Monoacylglycerol 2 + 10.5917 prot_D3YW64 => CoA + Diglyceride | cytoplasm | - | Mogat1 | -
Monoacylglycerol acyltransferase | R Total Coenzyme A + Monoacylglycerol 2 + 76.1164 prot_Q80W94 => CoA + Diglyceride | cytoplasm | - | Mogat2 | -

Genes: Agpat2, Gpat4, Agpat4, Agpat3, Agpat5, Agpat1, Mboat2, Dgat1, Dgat2, Gpam, Mgll, Pla2g3, Lpl, Lipc, Cel, Pnpla3, Mogat1, Mogat2, Plpp2, Plpp1, Plpp3

Subsystem: Triacylglycerol synthesis